585531.7 (emmamglass/ProbioticsAndWomensHealth): Tryptophan metabolism
Organism: Aeromicrobium marinum DSM 15272
16 reactions and 18 genes.
The model file names no subsystems; reactions are grouped by the subsystem or pathway that their identifiers have in BiGG, VMH, KEGG or MetaCyc, so a group may be only a fragment of its pathway.
Gene identifiers with a prefix, such as muz:H4N58_16925, appear to be sequence matches in KEGG and can belong to other species.

1. 2-Amino-3-carboxymuconate semialdehyde carboxy-lyase (rxn03003_c), EC 4.1.1.45
   2-Amino-3-carboxymuconate semialdehyde + H+ -> 2-Aminomuconate semialdehyde + CO2  (cytosol)
   Genes: muz:H4N58_16925

2. Indole Acetamide Hydrolase (rxn38702_c), EC 3.5.1.4
   Indole-3-acetamide + H2O -> NH3 + Indoleacetate  (cytosol)
   Genes: lagg:B0E33_10030 or aeb:C6I20_04770 or aef:GEV26_13930 or aez:C3E78_16985 or aef:GEV26_13905

3. Indole-3-acetaldehyde:NAD+ oxidoreductase (rxn31901_c), EC 1.2.1.3
   Indoleacetaldehyde + H2O + NAD <-> Indoleacetate + NADH + 2 H+  (cytosol)
   Genes: aeb:C6I20_04625

4. Arylformamidase (rxn34212_c), EC 3.5.1.9
   N-Formylkynurenine + H2O <-> L-Kynurenine + Formate + H+  (cytosol)
   Genes: kgy:EHF36_12685 or smu:SMU_1172c or otr:OTERR_17830

5. Aryl-formylamine amidohydrolase (rxn03362_c), EC 3.5.1.9
   5-Hydroxy-N-formylkynurenine + H2O <-> 5-Hydroxykynurenine + Formate + H+  (cytosol)
   Genes: kgy:EHF36_12685 or smu:SMU_1172c or otr:OTERR_17830

6. N-Formylanthranilate amidohydrolase (rxn00729_c), EC 3.5.1.9
   Formylanthranilate + H2O <-> Anthranilate + Formate + H+  (cytosol)
   Genes: kgy:EHF36_12685 or smu:SMU_1172c or otr:OTERR_17830

7. L-Kynurenine hydrolase (rxn00728_c), EC 3.7.1.3
   L-Kynurenine + H2O -> L-Alanine + H+ + Anthranilate  (cytosol)
   Genes: sxi:SXIM_28820

8. Tryptamine:Oxygen Oxidoreductase(Deaminating) (rxn31773_c), EC 1.4.3.22, 1.4.3.4, 1.4.3.6
   Tryptamine + H2O + O2 -> NH3 + H2O2 + Indoleacetaldehyde  (cytosol)
   Genes: nbr:O3I_006945 or gpo:GPOL_c18690

9. Serotonin Oxidase (rxn21114_c), EC 1.4.3.4
   Serotonin + H2O + O2 -> NH3 + H2O2 + 5-Hydroxyindoleacetaldehyde  (cytosol)
   Genes: nbr:O3I_006945 or gpo:GPOL_c18690

10. 5-Hydroxyindoleacetaldehyde:NAD+ oxidoreductase (rxn33432_c), EC 1.2.1.3
   5-Hydroxyindoleacetaldehyde + H2O + NAD <-> 5-Hydroxyindoleacetate + NADH + 2 H+  (cytosol)
   Genes: aeb:C6I20_04625

11. 3-Hydroxykynurenamine:Oxygen Oxidoreductase(Deaminating)(Flavin-Containing) (rxn03358_c), EC 1.4.3.4
   3-Hydroxykynurenamine + O2 -> Quinoline-4,8-diol + NH3 + H2O2  (cytosol)
   Genes: nbr:O3I_006945 or gpo:GPOL_c18690

12. 5-Hydroxykynurenamine:Oxygen Oxidoreductase(Deaminating)(Flavin-Containing) (rxn03359_c), EC 1.4.3.4
   5-Hydroxykynurenamine + O2 -> Quinoline-4,6-diol + NH3 + H2O2  (cytosol)
   Genes: nbr:O3I_006945 or gpo:GPOL_c18690

13. 2-Oxoadipate Dehydrogenase Complex (rxn33618_c), EC 1.2.4.2, 1.8.1.4, 2.3.1.61
   NAD + CoA + 2-Oxoadipate <-> NADH + CO2 + Glutaryl-CoA  (cytosol)
   Genes: aez:C3E78_12605

14. 3-Hydroxy-L-kynurenine hydrolase (rxn01930_c), EC 3.7.1.3
   3-Hydroxy-L-kynurenine + H2O -> L-Alanine + H+ + 3-Hydroxyanthranilate  (cytosol)
   Genes: sxi:SXIM_28820

15. Hydorogen-peroxide:hydrogen-peroxide oxidoreductase (rxn11962_c), EC 1.11.1.21, 1.11.1.6
   2 3-Hydroxyanthranilate + 4 O2 -> 2 O2- + Cinnavalininate + 2 H2O2 + 2 H+  (cytosol)
   Genes: actw:F7P10_37725 or amyb:BKN51_14485 or rsa:RSal33209_0845 or nml:Namu_1629

16. Formylkynurenine hydrolase (rxn02767_c), EC 3.7.1.3
   H2O + N-Formylkynurenine -> L-Alanine + H+ + Formylanthranilate  (cytosol)
   Genes: sxi:SXIM_28820

Genes: aeb:C6I20_04625, muz:H4N58_16925, lagg:B0E33_10030, aeb:C6I20_04770, aef:GEV26_13930, aez:C3E78_16985, aef:GEV26_13905, kgy:EHF36_12685, smu:SMU_1172c, otr:OTERR_17830, nbr:O3I_006945, gpo:GPOL_c18690, actw:F7P10_37725, amyb:BKN51_14485, rsa:RSal33209_0845, nml:Namu_1629, aez:C3E78_12605, sxi:SXIM_28820